# Thiamine metabolism - Virgibacillus sp. SK37
KEGG pathway vir00730
Organism: Virgibacillus sp. SK37 (Prokaryotes > Bacteria > Bacilli > Virgibacillus)
The steps and any description are KEGG's general ones. This genome's genes are matched to them by orthology.
Class: Metabolism > Metabolism of cofactors and vitamins

[Thiamine salvage pathway, HMP/HET => TMP (module M00899, complete in this genome)]
Step 1: 5-(2-Hydroxyethyl)-4-methylthiazole => 4-Methyl-5-(2-phosphooxyethyl)thiazole. ATP + 5-(2-Hydroxyethyl)-4-methylthiazole <=> ADP + 4-Methyl-5-(2-phosphooxyethyl)thiazole (R04448, EC 2.7.1.50). Catalysed by hydroxyethylthiazole kinase: X953_02245.
Step 2: New starting compound: 4-Amino-5-hydroxymethyl-2-methylpyrimidine => 4-Amino-2-methyl-5-(phosphooxymethyl)pyrimidine. ATP + 4-Amino-5-hydroxymethyl-2-methylpyrimidine <=> ADP + 4-Amino-2-methyl-5-(phosphooxymethyl)pyrimidine (R03471, EC 2.7.1.49). Catalysed by hydroxymethylpyrimidine/phosphomethylpyrimidine kinase: X953_02250.
Step 3: 4-Amino-2-methyl-5-(phosphooxymethyl)pyrimidine => 4-Amino-5-hydroxymethyl-2-methylpyrimidine diphosphate. ATP + 4-Amino-2-methyl-5-(phosphooxymethyl)pyrimidine <=> ADP + 4-Amino-5-hydroxymethyl-2-methylpyrimidine diphosphate (R04509, EC 2.7.4.7). Catalysed by hydroxymethylpyrimidine/phosphomethylpyrimidine kinase: X953_02250.
Step 4: 4-Amino-5-hydroxymethyl-2-methylpyrimidine diphosphate + 4-Methyl-5-(2-phosphooxyethyl)thiazole => Thiamin monophosphate. 4-Amino-5-hydroxymethyl-2-methylpyrimidine diphosphate + 4-Methyl-5-(2-phosphooxyethyl)thiazole <=> Diphosphate + Thiamin monophosphate (R03223, EC 2.5.1.3). Catalysed by thiamine-phosphate pyrophosphorylase: thiE (X953_02240).

[Thiamine biosynthesis, prokaryotes, AIR (+ DXP/glycine) => TMP/TPP (module M00895, partly present)]
Step 1: Sulfur-carrier protein => Adenylyl-[sulfur-carrier protein]. Sulfur-carrier protein + ATP <=> Adenylyl-[sulfur-carrier protein] + Diphosphate (R07459, EC 2.7.7.73). Catalysed by sulfur carrier protein ThiS adenylyltransferase: X953_15605.
Step 2: Adenylyl-[sulfur-carrier protein] => Thiocarboxy-[sulfur-carrier protein]. [Enzyme]-S-sulfanylcysteine + Adenylyl-[sulfur-carrier protein] + Reduced acceptor <=> AMP + Thiocarboxy-[sulfur-carrier protein] + [Enzyme]-cysteine + Acceptor (R07461, EC 2.8.1.4). Catalysed by tRNA uracil 4-sulfurtransferase: X953_08500.
Step 3: New starting compound: Glycine => Iminoglycine. Glycine + Oxygen <=> Iminoglycine + Hydrogen peroxide (R07463, EC 1.4.3.19). Catalysed by glycine oxidase: X953_15620.
Step 4: 1-Deoxy-D-xylulose 5-phosphate + Iminoglycine + Thiocarboxy-[sulfur-carrier protein] => 2-[(2R,5Z)-2-Carboxy-4-methylthiazol-5(2H)-ylidene]ethyl phosphate. 1-Deoxy-D-xylulose 5-phosphate + Iminoglycine + Thiocarboxy-[sulfur-carrier protein] <=> 2-[(2R,5Z)-2-Carboxy-4-methylthiazol-5(2H)-ylidene]ethyl phosphate + Sulfur-carrier protein + 2 H2O (R10247, EC 2.8.1.10). Catalysed by thiazole synthase: X953_15610.
Step 5: 2-[(2R,5Z)-2-Carboxy-4-methylthiazol-5(2H)-ylidene]ethyl phosphate <=> 2-(2-Carboxy-4-methylthiazol-5-yl)ethyl phosphate (R09977, EC 5.3.99.10). Catalysed by thiazole tautomerase (transcriptional regulator TenI): X953_15625.
Step 6: New starting compound: Aminoimidazole ribotide => 4-Amino-2-methyl-5-(phosphooxymethyl)pyrimidine. Reaction R03472. No gene is listed for this step.
Step 7: 4-Amino-2-methyl-5-(phosphooxymethyl)pyrimidine => 4-Amino-5-hydroxymethyl-2-methylpyrimidine diphosphate. Reaction R04509 (X953_02250), as in step 3 of module M00899.
Step 8: 4-Amino-5-hydroxymethyl-2-methylpyrimidine diphosphate + 2-(2-Carboxy-4-methylthiazol-5-yl)ethyl phosphate => Thiamin monophosphate. 4-Amino-5-hydroxymethyl-2-methylpyrimidine diphosphate + 2-(2-Carboxy-4-methylthiazol-5-yl)ethyl phosphate <=> Thiamin monophosphate + Diphosphate + CO2 (R10712, EC 2.5.1.3). Catalysed by thiamine-phosphate pyrophosphorylase: thiE.
Step 9: Thiamin monophosphate => Thiamin diphosphate. ATP + Thiamin monophosphate <=> ADP + Thiamin diphosphate (R00617, EC 2.7.4.16). Catalysed by thiamine-monophosphate kinase: X953_03160.

[Further reactions]
- Thiamin monophosphate => Thiamine. Thiamin monophosphate + H2O <=> Thiamine + Orthophosphate (R02135, EC 3.1.3.100). Catalysed by ribosome biogenesis GTPase / thiamine phosphate phosphatase: X953_02550, X953_12180.
- Thiamine => Thiamin diphosphate. ATP + Thiamine <=> AMP + Thiamin diphosphate (R00619, EC 2.7.6.2). Catalysed by thiamine pyrophosphokinase: X953_12170.
- Thiamin diphosphate => Thiamin monophosphate. Thiamin diphosphate + H2O <=> Thiamin monophosphate + Orthophosphate (R00615, EC 3.6.1.-). Catalysed by ribosome biogenesis GTPase / thiamine phosphate phosphatase: X953_02550, X953_12180.
- Thiamin diphosphate => Thiamin triphosphate. Thiamin diphosphate + ADP <=> Thiamin triphosphate + AMP (R11319, EC 2.7.4.3). Catalysed by adenylate kinase: X953_00785.
- Thiamine => 4-Amino-5-hydroxymethyl-2-methylpyrimidine + 5-(2-Hydroxyethyl)-4-methylthiazole. Thiamine + H2O <=> 4-Amino-5-hydroxymethyl-2-methylpyrimidine + 5-(2-Hydroxyethyl)-4-methylthiazole + H+ (R02133, EC 3.5.99.2). Catalysed by thiaminase (transcriptional activator TenA): X953_14920, X953_05530.
- N-Formyl-4-amino-5-aminomethyl-2-methylpyrimidine => 4-Amino-5-aminomethyl-2-methylpyrimidine. N-Formyl-4-amino-5-aminomethyl-2-methylpyrimidine + H2O <=> 4-Amino-5-aminomethyl-2-methylpyrimidine + Formate (R11313, EC 3.5.1.-). Catalysed by formylaminopyrimidine deformylase: X953_05535.
- 4-Amino-5-aminomethyl-2-methylpyrimidine => 4-Amino-5-hydroxymethyl-2-methylpyrimidine. 4-Amino-5-aminomethyl-2-methylpyrimidine + H2O <=> 4-Amino-5-hydroxymethyl-2-methylpyrimidine + Ammonia (R09993, EC 3.5.99.2). Catalysed by thiaminase (transcriptional activator TenA): X953_14920, X953_05530.
- [Enzyme]-cysteine + L-Cysteine => [Enzyme]-S-sulfanylcysteine. [Enzyme]-cysteine + L-Cysteine <=> [Enzyme]-S-sulfanylcysteine + L-Alanine (R07460, EC 2.8.1.7). Catalysed by cysteine desulfurase: X953_08495, X953_09365.

[Modules complete in this genome]
- Thiamine salvage pathway, HMP/HET => TMP (M00899)
